Organism: Tatumella ptyseos ATCC 33301
Category: Metabolite Pathway / Metabolic
Propagated by homology from SMP0002093

Description:
NAD kinase is required for converting NAD to NADP in various organisms such as groups of archaea, eubacteria and eukaryotes. For example, NAD kinase has shown its important role for the growth in Salmonella enterica and the importance in E.coli. NADP can be converted back to NAD via facilitation of alkaline phosphatase with water (hydroxylation).

Pathway: NAD Phosphorylation and Dephosphorylation (SMP0359867)